menaquinol-12 biosynthesis in an organism or community that the file does not name
Subsystem of filtered-Reactions.tbl (DriesClose/Validation-PaRMMoSaHN), a genome-scale metabolic model of an organism or community that the file does not name. It holds 3 reactions and 1 gene.

- S-Adenosyl-L-methionine + Demethylphylloquinone -> H+ + S-Adenosyl-homocysteine + Vitamin K1 in the cytosol. rxn04674 (EC 2.1.1.163), encoded by KDHFCO_03975.
- S-Adenosyl-L-methionine + 2-Demethylmenaquinol 8 -> H+ + S-Adenosyl-homocysteine + Menaquinol 8 in the cytosol. S-adenosylmethione:2-demthylmenaquinole methyltransferase (menaquinone 8) (EC 2.1.1.163), encoded by KDHFCO_03975.
- S-Adenosyl-L-methionine + 2-[(2E,6E,10E,14E,18E)-3,7,11,15,19,23-hexamethyltetracosa-2,6,10,14,18,22-hexaen-1-yl]naphthalene-1,4-diol -> H+ + S-Adenosyl-homocysteine + Menaquinol6 in the cytosol. RXN-9220 (EC 2.1.1.163), encoded by KDHFCO_03975.